Gut microbiome atlas model msp_0045: Biotin metabolism
Organism: Ruminococcus bromii 2 (metagenomic species pangenome msp_0045)
3 reactions.
The model file names no subsystems; reactions are grouped by the subsystem or pathway that their identifiers have in BiGG, VMH, KEGG or MetaCyc, so a group may be only a fragment of its pathway.

- PPi + Biotinyl-5-AMP => ATP + H+ + BIOT in the cytosol. Biotin:CoA ligase (AMP-forming) (EC 6.2.1.11, 6.3.4.9, 6.3.4.10, 6.3.4.11, 6.3.4.15), no gene assigned.
- ATP + CO2 + 7-8-Diaminononanoate => ADP + Phosphate + 3 H+ + Dethiobiotin in the cytosol. 7,8-Diaminononanoate:carbon-dioxide cyclo-ligase (EC 6.3.3.3), no gene assigned.
- Biotinyl-5-AMP + Apo-[carboxylase] => AMP + Holo-[carboxylase] in the cytosol. Biotinyl-5'-AMP:apo-[carboxylase] ligase (AMP-forming) (EC 6.3.4.9, 6.3.4.10, 6.3.4.11, 6.3.4.15), no gene assigned.